One subsystem of EMBL GEMs Noviherbaspirillum massiliense JC206, a genome-scale metabolic model of Noviherbaspirillum massiliense JC206: 200 reactions and 27 genes (part 2 of 2).
The model file names no subsystems; reactions are grouped by the subsystem or pathway that their identifiers have in BiGG, VMH, KEGG or MetaCyc, so a group may be only a fragment of its pathway.

reaction | equation | compartment | EC | gene rule | PMID
Lysophospholipase L2 (2-acylglycerophosphoethanolamine, n-C16:1) | 2-Acyl-sn-glycero-3-phosphoethanolamine (n-C16:1) + H2O => Sn-Glycero-3-phosphoethanolamine + H+ + Hexadecenoate (n-C16:1) | cytosol | - | WP_019140475.1 | -
Lysophospholipase L2 (2-acylglycerophosphoethanolamine, n-C18:0) | 2-Acyl-sn-glycero-3-phosphoethanolamine (n-C18:0) + H2O => Sn-Glycero-3-phosphoethanolamine + H+ + Octadecanoate (n-C18:0) | cytosol | 3.1.1.5 | WP_019140475.1 or WP_019142202.1 | -
Lysophospholipase L2 (2-acylglycerophosphoethanolamine, n-C18:1) | 2-Acyl-sn-glycero-3-phosphoethanolamine (n-C18:1) + H2O => Sn-Glycero-3-phosphoethanolamine + H+ + Octadecenoate (n-C18:1) | cytosol | - | WP_019140475.1 | -
Lysophospholipase L2 (2-acylglycerophosphoglycerol, n-C12:0) | 2-Acyl-sn-glycero-3-phosphoglycerol (n-C12:0) + H2O => Dodecanoate (n-C12:0) + Glycerophosphoglycerol + H+ | cytosol | - | WP_019140475.1 | -
Glycerophosphodiester phosphodiesterase (Glycerophosphoglycerol) | Glycerophosphoglycerol + H2O => Glycerol + Glycerol 3-phosphate + H+ | cytosol | 3.1.4.46 | WP_019140269.1 | -
Lysophospholipase L2 (2-acylglycerophosphoglycerol, n-C14:0) | 2-Acyl-sn-glycero-3-phosphoglycerol (n-C14:0) + H2O => Glycerophosphoglycerol + H+ + Tetradecanoate (n-C14:0) | cytosol | - | WP_019140475.1 | -
Lysophospholipase L2 (2-acylglycerophosphoglycerol, n-C14:1) | 2-Acyl-sn-glycero-3-phosphoglycerol (n-C14:1) + H2O => Glycerophosphoglycerol + H+ + Tetradecenoate (n-C14:1) | cytosol | - | WP_019140475.1 | -
Lysophospholipase L2 (2-acylglycerophosphoglycerol, n-C16:0) | 2-Acyl-sn-glycero-3-phosphoglycerol (n-C16:0) + H2O => Glycerophosphoglycerol + H+ + Hexadecanoate (n-C16:0) | cytosol | - | WP_019140475.1 | -
Lysophospholipase L2 (2-acylglycerophosphoglycerol, n-C16:1) | 2-Acyl-sn-glycero-3-phosphoglycerol (n-C16:1) + H2O => Glycerophosphoglycerol + H+ + Hexadecenoate (n-C16:1) | cytosol | - | WP_019140475.1 | -
Lysophospholipase L2 (2-acylglycerophosphoglycerol, n-C18:0) | 2-Acyl-sn-glycero-3-phosphoglycerol (n-C18:0) + H2O => Glycerophosphoglycerol + H+ + Octadecanoate (n-C18:0) | cytosol | - | WP_019140475.1 | -
Lysophospholipase L2 (2-acylglycerophosphoglycerol, n-C18:1) | 2-Acyl-sn-glycero-3-phosphoglycerol (n-C18:1) + H2O => Glycerophosphoglycerol + H+ + Octadecenoate (n-C18:1) | cytosol | - | WP_019140475.1 | -
Phosphatidylglycerol phosphate phosphatase (periplasm, n-C14:0) | H2O + Phosphatidylglycerophosphate (didodecanoyl, n-C12:0) => Phosphatidylglycerol (didodecanoyl, n-C12:0) + Phosphate | periplasm | 3.1.3.27 | WP_019141702.1 | -
Cardiolipin synthase (periplasmic, n-C12:0) | 2 Phosphatidylglycerol (didodecanoyl, n-C12:0) <=> Cardiolipin (tetradodecanoyl, n-C12:0) + Glycerol | periplasm | - | WP_019139989.1 or WP_019140172.1 or WP_019142278.1 or WP_019143222.1 | -
Cardiolipin hydrolase (periplasm, n-C12:0) | Cardiolipin (tetradodecanoyl, n-C12:0) + H2O => H+ + 1,2-didodecanoyl-sn-glycerol 3-phosphate + Phosphatidylglycerol (didodecanoyl, n-C12:0) | periplasm | - | - | -
Phospholipase A1 (phosphatidate, n-C12:0) (periplasm) | H2O + 1,2-didodecanoyl-sn-glycerol 3-phosphate => 2-dodecanoyl-sn-glycerol 3-phosphate + Dodecanoate (n-C12:0) | periplasm | 3.1.1.32 | WP_019143137.1 | -
Phospholipase A2 (phosphatidate, n-C12:0) (periplasm) | H2O + 1,2-didodecanoyl-sn-glycerol 3-phosphate => 1-dodecanoyl-sn-glycerol 3-phosphate + Dodecanoate (n-C12:0) + H+ | periplasm | 3.1.1.4 | WP_019143137.1 | -
Lysophospholipase L1 (2-acylglycerophosphotidate, n-C12:0) (periplasm) | 1-dodecanoyl-sn-glycerol 3-phosphate + H2O => Dodecanoate (n-C12:0) + Glycerol 3-phosphate + H+ | periplasm | 3.1.1.5 | WP_019140920.1 | -
Phospholipase A1 (phosphatidylglycerol, n-C12:0) (periplasm) | H2O + Phosphatidylglycerol (didodecanoyl, n-C12:0) => 2-Acyl-sn-glycero-3-phosphoglycerol (n-C12:0) + Dodecanoate (n-C12:0) + H+ | periplasm | - | WP_019143137.1 | -
Phospholipase A2 (phosphatidylglycerol, n-C12:0) (periplasm) | H2O + Phosphatidylglycerol (didodecanoyl, n-C12:0) => 1-Acyl-sn-glycero-3-phosphoglycerol (n-C12:0) + Dodecanoate (n-C12:0) + H+ | periplasm | - | WP_019143137.1 | -
Lysophospholipase L1 (2-acylglycerophosphoglycerol, n-C12:0) (periplasm) | 1-Acyl-sn-glycero-3-phosphoglycerol (n-C12:0) + H2O => Dodecanoate (n-C12:0) + Glycerophosphoglycerol + H+ | periplasm | - | WP_019140920.1 | -
Cardiolipin synthase (periplasmic, n-C14:0) | 2 Phosphatidylglycerol (ditetradecanoyl, n-C14:0) <=> Cardiolipin (tetratetradecanoyl, n-C14:0) + Glycerol | periplasm | - | WP_019140172.1 or WP_019142278.1 or WP_019143222.1 | -
Cardiolipin hydrolase (periplasm, n-C14:0) | Cardiolipin (tetratetradecanoyl, n-C14:0) + H2O => H+ + 1,2-ditetradecanoyl-sn-glycerol 3-phosphate + Phosphatidylglycerol (ditetradecanoyl, n-C14:0) | periplasm | - | - | -
Phospholipase A1 (phosphatidate, n-C14:0) (periplasm) | H2O + 1,2-ditetradecanoyl-sn-glycerol 3-phosphate => 2-tetradecanoyl-sn-glycerol 3-phosphate + Tetradecanoate (n-C14:0) | periplasm | 3.1.1.32 | WP_019143137.1 | -
Phospholipase A2 (phosphatidate, n-C14:0) (periplasm) | H2O + 1,2-ditetradecanoyl-sn-glycerol 3-phosphate => 1-tetradecanoyl-sn-glycerol 3-phosphate + H+ + Tetradecanoate (n-C14:0) | periplasm | 3.1.1.4 | WP_019143137.1 | -
Lysophospholipase L1 (2-acylglycerophosphotidate, n-C14:0) (periplasm) | 1-tetradecanoyl-sn-glycerol 3-phosphate + H2O => Glycerol 3-phosphate + H+ + Tetradecanoate (n-C14:0) | periplasm | 3.1.1.5 | WP_019140920.1 | -
Phospholipase A1 (phosphatidylglycerol, n-C14:0) (periplasm) | H2O + Phosphatidylglycerol (ditetradecanoyl, n-C14:0) => 2-Acyl-sn-glycero-3-phosphoglycerol (n-C14:0) + H+ + Tetradecanoate (n-C14:0) | periplasm | - | WP_019143137.1 | -
Phospholipase A2 (phosphatidylglycerol, n-C14:0) (periplasm) | H2O + Phosphatidylglycerol (ditetradecanoyl, n-C14:0) => 1-Acyl-sn-glycero-3-phosphoglycerol (n-C14:0) + H+ + Tetradecanoate (n-C14:0) | periplasm | - | WP_019143137.1 | -
Lysophospholipase L1 (2-acylglycerophosphoglycerol, n-C14:0) (periplasm) | 1-Acyl-sn-glycero-3-phosphoglycerol (n-C14:0) + H2O => Glycerophosphoglycerol + H+ + Tetradecanoate (n-C14:0) | periplasm | - | WP_019140920.1 | -
Cardiolipin synthase (periplasmic, n-C14:1) | 2 Phosphatidylglycerol (ditetradec-7-enoyl, n-C14:1) <=> Cardiolipin (tetratetradec-7-enoyl, n-C14:1) + Glycerol | periplasm | - | WP_019140172.1 or WP_019142278.1 or WP_019143222.1 | -
Cardiolipin hydrolase (periplasm, n-C14:1) | Cardiolipin (tetratetradec-7-enoyl, n-C14:1) + H2O => H+ + 1,2-ditetradec-7-enoyl-sn-glycerol 3-phosphate + Phosphatidylglycerol (ditetradec-7-enoyl, n-C14:1) | periplasm | - | - | -
Phospholipase A1 (phosphatidate, n-C14:1) (periplasm) | H2O + 1,2-ditetradec-7-enoyl-sn-glycerol 3-phosphate => 2-tetradec-7-enoyl-sn-glycerol 3-phosphate + Tetradecenoate (n-C14:1) | periplasm | 3.1.1.32 | WP_019143137.1 | -
Phospholipase A2 (phosphatidate, n-C14:1) (periplasm) | H2O + 1,2-ditetradec-7-enoyl-sn-glycerol 3-phosphate => 1-tetradec-7-enoyl-sn-glycerol 3-phosphate + H+ + Tetradecenoate (n-C14:1) | periplasm | 3.1.1.4 | WP_019143137.1 | -
Lysophospholipase L1 (2-acylglycerophosphotidate, n-C14:1) (periplasm) | 1-tetradec-7-enoyl-sn-glycerol 3-phosphate + H2O => Glycerol 3-phosphate + H+ + Tetradecenoate (n-C14:1) | periplasm | 3.1.1.5 | WP_019140920.1 | -
Phospholipase A1 (phosphatidylglycerol, n-C14:1) (periplasm) | H2O + Phosphatidylglycerol (ditetradec-7-enoyl, n-C14:1) => 2-Acyl-sn-glycero-3-phosphoglycerol (n-C14:1) + H+ + Tetradecenoate (n-C14:1) | periplasm | - | WP_019143137.1 | -
Phospholipase A2 (phosphatidylglycerol, n-C14:1) (periplasm) | H2O + Phosphatidylglycerol (ditetradec-7-enoyl, n-C14:1) => 1-Acyl-sn-glycero-3-phosphoglycerol (n-C14:1) + H+ + Tetradecenoate (n-C14:1) | periplasm | - | WP_019143137.1 | -
Lysophospholipase L1 (2-acylglycerophosphoglycerol, n-C14:1) (periplasm) | 1-Acyl-sn-glycero-3-phosphoglycerol (n-C14:1) + H2O => Glycerophosphoglycerol + H+ + Tetradecenoate (n-C14:1) | periplasm | - | WP_019140920.1 | -
Cardiolipin synthase (periplasmic, n-C16:0) | 2 Phosphatidylglycerol (dihexadecanoyl, n-C16:0) <=> Cardiolipin (tetrahexadecanoyl, n-C16:0) + Glycerol | periplasm | - | WP_019139989.1 or WP_019140172.1 or WP_019142278.1 or WP_019143222.1 | -
Cardiolipin hydrolase (periplasm, n-C16:0) | Cardiolipin (tetrahexadecanoyl, n-C16:0) + H2O => H+ + 1,2-dihexadecanoyl-sn-glycerol 3-phosphate + Phosphatidylglycerol (dihexadecanoyl, n-C16:0) | periplasm | - | - | -
Phospholipase A1 (phosphatidate, n-C16:0) (periplasm) | H2O + 1,2-dihexadecanoyl-sn-glycerol 3-phosphate => 2-hexadecanoyl-sn-glycerol 3-phosphate + Hexadecanoate (n-C16:0) | periplasm | 3.1.1.32 | WP_019143137.1 | -
Phospholipase A2 (phosphatidate, n-C16:0) (periplasm) | H2O + 1,2-dihexadecanoyl-sn-glycerol 3-phosphate => 1-hexadecanoyl-sn-glycerol 3-phosphate + H+ + Hexadecanoate (n-C16:0) | periplasm | 3.1.1.4 | WP_019143137.1 | -
Lysophospholipase L1 (2-acylglycerophosphotidate, n-C16:0) (periplasm) | 1-hexadecanoyl-sn-glycerol 3-phosphate + H2O => Glycerol 3-phosphate + H+ + Hexadecanoate (n-C16:0) | periplasm | 3.1.1.5 | WP_019140920.1 | -
Phospholipase A1 (phosphatidylglycerol, n-C16:0) (periplasm) | H2O + Phosphatidylglycerol (dihexadecanoyl, n-C16:0) => 2-Acyl-sn-glycero-3-phosphoglycerol (n-C16:0) + H+ + Hexadecanoate (n-C16:0) | periplasm | - | WP_019143137.1 | -
Phospholipase A2 (phosphatidylglycerol, n-C16:0) (periplasm) | H2O + Phosphatidylglycerol (dihexadecanoyl, n-C16:0) => 1-Acyl-sn-glycero-3-phosphoglycerol (n-C16:0) + H+ + Hexadecanoate (n-C16:0) | periplasm | - | WP_019143137.1 | -
Lysophospholipase L1 (2-acylglycerophosphoglycerol, n-C16:0) (periplasm) | 1-Acyl-sn-glycero-3-phosphoglycerol (n-C16:0) + H2O => Glycerophosphoglycerol + H+ + Hexadecanoate (n-C16:0) | periplasm | - | WP_019140920.1 | -
Cardiolipin synthase (periplasmic, n-C16:1) | 2 Phosphatidylglycerol (dihexadec-9-enoyl, n-C16:1) <=> Cardiolipin (tetrahexadec-9-enoyl, n-C16:1) + Glycerol | periplasm | - | WP_019139989.1 or WP_019140172.1 or WP_019142278.1 or WP_019143222.1 | -
Cardiolipin hydrolase (periplasm, n-C16:1) | Cardiolipin (tetrahexadec-9-enoyl, n-C16:1) + H2O => H+ + 1,2-dihexadec-9-enoyl-sn-glycerol 3-phosphate + Phosphatidylglycerol (dihexadec-9-enoyl, n-C16:1) | periplasm | - | - | -
Phospholipase A1 (phosphatidate, n-C16:1) (periplasm) | H2O + 1,2-dihexadec-9-enoyl-sn-glycerol 3-phosphate => 2-hexadec-9-enoyl-sn-glycerol 3-phosphate + Hexadecenoate (n-C16:1) | periplasm | - | WP_019143137.1 | -
Phospholipase A2 (phosphatidate, n-C16:1) (periplasm) | H2O + 1,2-dihexadec-9-enoyl-sn-glycerol 3-phosphate => 1-hexadec-9-enoyl-sn-glycerol 3-phosphate + H+ + Hexadecenoate (n-C16:1) | periplasm | - | WP_019143137.1 | -
Lysophospholipase L1 (2-acylglycerophosphotidate, n-C16:1) (periplasm) | 1-hexadec-9-enoyl-sn-glycerol 3-phosphate + H2O => Glycerol 3-phosphate + H+ + Hexadecenoate (n-C16:1) | periplasm | - | WP_019140920.1 | -
Phospholipase A1 (phosphatidylglycerol, n-C16:1) (periplasm) | H2O + Phosphatidylglycerol (dihexadec-9-enoyl, n-C16:1) => 2-Acyl-sn-glycero-3-phosphoglycerol (n-C16:1) + H+ + Hexadecenoate (n-C16:1) | periplasm | - | WP_019143137.1 | -
Phospholipase A2 (phosphatidylglycerol, n-C16:1) (periplasm) | H2O + Phosphatidylglycerol (dihexadec-9-enoyl, n-C16:1) => 1-Acyl-sn-glycero-3-phosphoglycerol (n-C16:1) + H+ + Hexadecenoate (n-C16:1) | periplasm | - | WP_019143137.1 | -
Lysophospholipase L1 (2-acylglycerophosphoglycerol, n-C16:1) (periplasm) | 1-Acyl-sn-glycero-3-phosphoglycerol (n-C16:1) + H2O => Glycerophosphoglycerol + H+ + Hexadecenoate (n-C16:1) | periplasm | - | WP_019140920.1 | -
Cardiolipin synthase (periplasmic, n-C18:0) | 2 Phosphatidylglycerol (dioctadecanoyl, n-C18:0) <=> Cardiolipin (tetraoctadecanoyl, n-C18:0) + Glycerol | periplasm | - | WP_019139989.1 or WP_019140172.1 or WP_019142278.1 or WP_019143222.1 | -
Cardiolipin hydrolase (periplasm, n-C18:0) | Cardiolipin (tetraoctadecanoyl, n-C18:0) + H2O => H+ + 1,2-dioctadecanoyl-sn-glycerol 3-phosphate + Phosphatidylglycerol (dioctadecanoyl, n-C18:0) | periplasm | - | - | -
Phospholipase A1 (phosphatidate, n-C18:0) (periplasm) | H2O + 1,2-dioctadecanoyl-sn-glycerol 3-phosphate => 2-octadecanoyl-sn-glycerol 3-phosphate + Octadecanoate (n-C18:0) | periplasm | 3.1.1.32 | WP_019143137.1 | -
Phospholipase A2 (phosphatidate, n-C18:0) (periplasm) | H2O + 1,2-dioctadecanoyl-sn-glycerol 3-phosphate => 1-octadecanoyl-sn-glycerol 3-phosphate + H+ + Octadecanoate (n-C18:0) | periplasm | 3.1.1.4 | WP_019143137.1 | -
Lysophospholipase L1 (2-acylglycerophosphotidate, n-C18:0) (periplasm) | 1-octadecanoyl-sn-glycerol 3-phosphate + H2O => Glycerol 3-phosphate + H+ + Octadecanoate (n-C18:0) | periplasm | 3.1.1.5 | WP_019140920.1 | -
Phospholipase A1 (phosphatidylglycerol, n-C18:0) (periplasm) | H2O + Phosphatidylglycerol (dioctadecanoyl, n-C18:0) => 2-Acyl-sn-glycero-3-phosphoglycerol (n-C18:0) + H+ + Octadecanoate (n-C18:0) | periplasm | - | WP_019143137.1 | -
Phospholipase A2 (phosphatidylglycerol, n-C18:0) (periplasm) | H2O + Phosphatidylglycerol (dioctadecanoyl, n-C18:0) => 1-Acyl-sn-glycero-3-phosphoglycerol (n-C18:0) + H+ + Octadecanoate (n-C18:0) | periplasm | - | WP_019143137.1 | -
Lysophospholipase L1 (2-acylglycerophosphoglycerol, n-C18:0) (periplasm) | 1-Acyl-sn-glycero-3-phosphoglycerol (n-C18:0) + H2O => Glycerophosphoglycerol + H+ + Octadecanoate (n-C18:0) | periplasm | - | WP_019140920.1 | -
Cardiolipin synthase (periplasmic, n-C18:1) | 2 Phosphatidylglycerol (dioctadec-11-enoyl, n-C18:1) <=> Cardiolipin (tetraoctadec-11-enoyl, n-C18:1) + Glycerol | periplasm | - | WP_019139989.1 or WP_019140172.1 or WP_019142278.1 or WP_019143222.1 | -
Cardiolipin hydrolase (periplasm, n-C18:1) | Cardiolipin (tetraoctadec-11-enoyl, n-C18:1) + H2O => H+ + 1,2-dioctadec-11-enoyl-sn-glycerol 3-phosphate + Phosphatidylglycerol (dioctadec-11-enoyl, n-C18:1) | periplasm | - | - | -
Phospholipase A1 (phosphatidate, n-C18:1) (periplasm) | H2O + 1,2-dioctadec-11-enoyl-sn-glycerol 3-phosphate => 2-octadec-11-enoyl-sn-glycerol 3-phosphate + Octadecenoate (n-C18:1) | periplasm | - | WP_019143137.1 | -
Phospholipase A2 (phosphatidate, n-C18:1) (periplasm) | H2O + 1,2-dioctadec-11-enoyl-sn-glycerol 3-phosphate => 1-octadec-11-enoyl-sn-glycerol 3-phosphate + H+ + Octadecenoate (n-C18:1) | periplasm | - | WP_019143137.1 | -
Lysophospholipase L1 (2-acylglycerophosphotidate, n-C18:1) (periplasm) | 1-octadec-11-enoyl-sn-glycerol 3-phosphate + H2O => Glycerol 3-phosphate + H+ + Octadecenoate (n-C18:1) | periplasm | - | WP_019140920.1 | -
Phospholipase A1 (phosphatidylglycerol, n-C18:1) (periplasm) | H2O + Phosphatidylglycerol (dioctadec-11-enoyl, n-C18:1) => 2-Acyl-sn-glycero-3-phosphoglycerol (n-C18:1) + H+ + Octadecenoate (n-C18:1) | periplasm | - | WP_019143137.1 | -
Phospholipase A2 (phosphatidylglycerol, n-C18:1) (periplasm) | H2O + Phosphatidylglycerol (dioctadec-11-enoyl, n-C18:1) => 1-Acyl-sn-glycero-3-phosphoglycerol (n-C18:1) + H+ + Octadecenoate (n-C18:1) | periplasm | - | WP_019143137.1 | -
Lysophospholipase L1 (2-acylglycerophosphoglycerol, n-C18:1) (periplasm) | 1-Acyl-sn-glycero-3-phosphoglycerol (n-C18:1) + H2O => Glycerophosphoglycerol + H+ + Octadecenoate (n-C18:1) | periplasm | - | WP_019140920.1 | -
Phosphatidylglycerol phosphate phosphatase (periplasm, n-C14:0) | H2O + Phosphatidylglycerophosphate (ditetradecanoyl, n-C14:0) => Phosphatidylglycerol (ditetradecanoyl, n-C14:0) + Phosphate | periplasm | - | WP_019141702.1 | -
Phosphatidylglycerol phosphate phosphatase (periplasm, n-C14:1) | H2O + Phosphatidylglycerophosphate (ditetradec-7-enoyl, n-C14:1) => Phosphatidylglycerol (ditetradec-7-enoyl, n-C14:1) + Phosphate | periplasm | - | WP_019141702.1 | -
Phosphatidylglycerol phosphate phosphatase (periplasm, n-C16:0) | H2O + Phosphatidylglycerophosphate (dihexadecanoyl, n-C16:0) => Phosphatidylglycerol (dihexadecanoyl, n-C16:0) + Phosphate | periplasm | 3.1.3.27 | WP_019141702.1 | -
Phosphatidylglycerol phosphate phosphatase (periplasm, n-C16:1) | H2O + Phosphatidylglycerophosphate (dihexadec-9-enoyl, n-C16:1) => Phosphatidylglycerol (dihexadec-9-enoyl, n-C16:1) + Phosphate | periplasm | 3.1.3.27 | WP_019141702.1 | -
Phosphatidylglycerol phosphate phosphatase (periplasm, n-C18:0) | H2O + Phosphatidylglycerophosphate (dioctadecanoyl, n-C18:0) => Phosphatidylglycerol (dioctadecanoyl, n-C18:0) + Phosphate | periplasm | 3.1.3.27 | WP_019141702.1 | -
Phosphatidylglycerol phosphate phosphatase (periplasm, n-C18:1) | H2O + Phosphatidylglycerophosphate (dioctadec-11-enoyl, n-C18:1) => Phosphatidylglycerol (dioctadec-11-enoyl, n-C18:1) + Phosphate | periplasm | 3.1.3.27 | WP_019141702.1 | -
Phospholipase A1 (phosphatidylethanolamine, n-C12:0) (periplasm) | H2O + Phosphatidylethanolamine (didodecanoyl, n-C12:0) => 2-Acyl-sn-glycero-3-phosphoethanolamine (n-C12:0) + Dodecanoate (n-C12:0) + H+ | periplasm | - | WP_019143137.1 | -
Phospholipase A1 (phosphatidylethanolamine, n-C14:0) (periplasm) | H2O + Phosphatidylethanolamine (ditetradecanoyl, n-C14:0) => 2-Acyl-sn-glycero-3-phosphoethanolamine (n-C14:0) + H+ + Tetradecanoate (n-C14:0) | periplasm | - | WP_019143137.1 | -
Phospholipase A1 (phosphatidylethanolamine, n-C14:1) (periplasm) | H2O + Phosphatidylethanolamine (ditetradec-7-enoyl, n-C14:1) => 2-Acyl-sn-glycero-3-phosphoethanolamine (n-C14:1) + H+ + Tetradecenoate (n-C14:1) | periplasm | - | WP_019143137.1 | -
Phospholipase A1 (phosphatidylethanolamine, n-C16:0) (periplasm) | H2O + Phosphatidylethanolamine (dihexadecanoyl, n-C16:0) => 2-Acyl-sn-glycero-3-phosphoethanolamine (n-C16:0) + H+ + Hexadecanoate (n-C16:0) | periplasm | 3.1.1.32 | WP_019143137.1 | -
Phospholipase A1 (phosphatidylethanolamine, n-C16:1) (periplasm) | H2O + Phosphatidylethanolamine (dihexadec-9enoyl, n-C16:1) => 2-Acyl-sn-glycero-3-phosphoethanolamine (n-C16:1) + H+ + Hexadecenoate (n-C16:1) | periplasm | - | WP_019143137.1 | -
Phospholipase A1 (phosphatidylethanolamine, n-C18:0) (periplasm) | H2O + Phosphatidylethanolamine (dioctadecanoyl, n-C18:0) => 2-Acyl-sn-glycero-3-phosphoethanolamine (n-C18:0) + H+ + Octadecanoate (n-C18:0) | periplasm | 3.1.1.32 | WP_019143137.1 | -
Phospholipase A1 (phosphatidylethanolamine, n-C18:1) (periplasm) | H2O + Phosphatidylethanolamine (dioctadec-11-enoyl, n-C18:1) => 2-Acyl-sn-glycero-3-phosphoethanolamine (n-C18:1) + H+ + Octadecenoate (n-C18:1) | periplasm | - | WP_019143137.1 | -
Phospholipase A2 (phosphatidylethanolamine, n-C12:0) (periplasm) | H2O + Phosphatidylethanolamine (didodecanoyl, n-C12:0) => 1-Acyl-sn-glycero-3-phosphoethanolamine (n-C12:0) + Dodecanoate (n-C12:0) + H+ | periplasm | - | WP_019143137.1 | -
Lysophospholipase L1 (2-acylglycerophosphoethanolamine, n-C12:0) (periplasm) | 1-Acyl-sn-glycero-3-phosphoethanolamine (n-C12:0) + H2O => Dodecanoate (n-C12:0) + Sn-Glycero-3-phosphoethanolamine + H+ | periplasm | - | WP_019140920.1 | -
Phospholipase A2 (phosphatidylethanolamine, n-C14:0) (periplasm) | H2O + Phosphatidylethanolamine (ditetradecanoyl, n-C14:0) => 1-Acyl-sn-glycero-3-phosphoethanolamine (n-C14:0) + H+ + Tetradecanoate (n-C14:0) | periplasm | - | WP_019143137.1 | -
Lysophospholipase L1 (2-acylglycerophosphoethanolamine, n-C14:0) (periplasm) | 1-Acyl-sn-glycero-3-phosphoethanolamine (n-C14:0) + H2O => Sn-Glycero-3-phosphoethanolamine + H+ + Tetradecanoate (n-C14:0) | periplasm | - | WP_019140920.1 | -
Phospholipase A2 (phosphatidylethanolamine, n-C14:1) (periplasm) | H2O + Phosphatidylethanolamine (ditetradec-7-enoyl, n-C14:1) => 1-Acyl-sn-glycero-3-phosphoethanolamine (n-C14:1) + H+ + Tetradecenoate (n-C14:1) | periplasm | - | WP_019143137.1 | -
Lysophospholipase L1 (2-acylglycerophosphoethanolamine, n-C14:1) (periplasm) | 1-Acyl-sn-glycero-3-phosphoethanolamine (n-C14:1) + H2O => Sn-Glycero-3-phosphoethanolamine + H+ + Tetradecenoate (n-C14:1) | periplasm | - | WP_019140920.1 | -
Phospholipase A2 (phosphatidylethanolamine, n-C16:0) (periplasm) | H2O + Phosphatidylethanolamine (dihexadecanoyl, n-C16:0) => 1-Acyl-sn-glycero-3-phosphoethanolamine (n-C16:0) + H+ + Hexadecanoate (n-C16:0) | periplasm | - | WP_019143137.1 | -
Lysophospholipase L1 (2-acylglycerophosphoethanolamine, n-C16:0) (periplasm) | 1-Acyl-sn-glycero-3-phosphoethanolamine (n-C16:0) + H2O => Sn-Glycero-3-phosphoethanolamine + H+ + Hexadecanoate (n-C16:0) | periplasm | - | WP_019140920.1 | -
Phospholipase A2 (phosphatidylethanolamine, n-C16:1) (periplasm) | H2O + Phosphatidylethanolamine (dihexadec-9enoyl, n-C16:1) => 1-Acyl-sn-glycero-3-phosphoethanolamine (n-C16:1) + H+ + Hexadecenoate (n-C16:1) | periplasm | - | WP_019143137.1 | -
Lysophospholipase L1 (2-acylglycerophosphoethanolamine, n-C16:1) (periplasm) | 1-Acyl-sn-glycero-3-phosphoethanolamine (n-C16:1) + H2O => Sn-Glycero-3-phosphoethanolamine + H+ + Hexadecenoate (n-C16:1) | periplasm | - | WP_019140920.1 | -
Phospholipase A2 (phosphatidylethanolamine, n-C18:0) (periplasm) | H2O + Phosphatidylethanolamine (dioctadecanoyl, n-C18:0) => 1-Acyl-sn-glycero-3-phosphoethanolamine (n-C18:0) + H+ + Octadecanoate (n-C18:0) | periplasm | - | WP_019143137.1 | -
Lysophospholipase L1 (2-acylglycerophosphoethanolamine, n-C18:0) (periplasm) | 1-Acyl-sn-glycero-3-phosphoethanolamine (n-C18:0) + H2O => Sn-Glycero-3-phosphoethanolamine + H+ + Octadecanoate (n-C18:0) | periplasm | - | WP_019140920.1 | -
Phospholipase A2 (phosphatidylethanolamine, n-C18:1) (periplasm) | H2O + Phosphatidylethanolamine (dioctadec-11-enoyl, n-C18:1) => 1-Acyl-sn-glycero-3-phosphoethanolamine (n-C18:1) + H+ + Octadecenoate (n-C18:1) | periplasm | - | WP_019143137.1 | -
Lysophospholipase L1 (2-acylglycerophosphoethanolamine, n-C18:1) (periplasm) | 1-Acyl-sn-glycero-3-phosphoethanolamine (n-C18:1) + H2O => Sn-Glycero-3-phosphoethanolamine + H+ + Octadecenoate (n-C18:1) | periplasm | - | WP_019140920.1 | -

Subsystem: Glycerophospholipid metabolism